AGORA2 Streptococcus pneumoniae GA47522: Propanoate metabolism
Organism: Streptococcus pneumoniae GA47522
3 reactions and 4 genes.

- 2-Oxobutanoate + CoA → Formate + Propanoyl-CoA in the cytosol. 2-Oxobutanoate formate lyase (EC 2.3.1.54), encoded by CN63_RS05260 or CN63_RS04370.
- phosphate + Propanoyl-CoA → CoA + Propanoyl phosphate in the cytosol. Phosphate acetyltransferase (EC 2.3.1.8), encoded by CN63_RS07155.
- ADP + Propanoyl phosphate ⇌ ATP + Propionate in the cytosol. Propionate kinase (EC 2.7.2.1), encoded by CN63_RS12695.